Organism: Rattus norvegicus
Category: Metabolic

## Summary
A triglyceride (TG, triacylglycerol, TAG, or triacylglyceride) is an ester derived from glycerol and three fatty acids. Triglycerides are the main constituents of body fat in humans and other animals, as well as vegetable fat. They are also present in the blood to enable the bidirectional transference of adipose fat and blood glucose from the liver, and are a major component of human skin oils (Wikipedia). De novo biosynthesis of triglycerides is also known as the phosphatidic acid pathway, and it is mainly associated with the liver and adipose tissue. All membrane-localized enzymes are coloured dark green in the image. First, dihydroxyacetone phosphate (or glycerone phosphate) from glycolysis is used by the cytosolic enzyme glycerol-3-phosphate dehydrogenase [NAD(+)] to synthesize sn-glycerol 3-phosphate. Second, the mitochondrial outer membrane enzyme glycerol-3-phosphate acyltransferase esterifies an acyl-group to the sn-1 position of sn-glycerol 3-phosphate to form 1-acyl-sn-glycerol 3-phosphate (lysophosphatidic acid or LPA). The next three steps are localized to the endoplasmic reticulum membrane. The enzyme 1-acyl-sn-glycerol-3-phosphate acyltransferase converts LPA into phosphatidic acid (1,2-diacyl-sn-glycerol 3-phosphate) by esterifying an acyl-group to the sn-2 position of the glycerol backbone. Next, magnesium-dependent phosphatidate phosphatase catalyzes the conversion of phosphatidic acid into diacylglycerol. Last, the enzyme diacylglycerol O-acyltransferase synthesizes triacylglycerol from diacylglycerol and a fatty acyl-CoA.

## Steps
1. NADH + Dihydroxyacetone phosphate + Hydrogen Ion => NAD + Glycerol 3-phosphate; catalyst: Glycerol-3-phosphate dehydrogenase [NAD(+)], cytoplasmic (Gpd1l)
2. Stearoyl-CoA + Glycerol 3-phosphate => Coenzyme A + LPA(18:0/0:0); catalyst: Glycerol-3-phosphate acyltransferase 2, mitochondrial (Gpat2)
3. Transport: LPA(18:0/0:0) [Mitochondrial Outer Membrane] => LPA(18:0/0:0) [Endoplasmic Reticulum Membrane]
4. Linoleoyl-CoA + LPA(18:0/0:0) => Coenzyme A + PA(18:0/18:2(9Z,12Z)); catalyst: 1-acylglycerol-3-phosphate O-acyltransferase 1
5. Water + PA(18:0/18:2(9Z,12Z)) => DG(18:0/18:2(9Z,12Z)/0:0) + Phosphate; catalyst: Lipin 2
6. DG(18:0/18:2(9Z,12Z)/0:0) + Docosadienoyl-CoA => Coenzyme A + TG(18:0/18:2(9Z,12Z)/22:2(13Z,16Z)); catalyst: Diacylglycerol O-acyltransferase (Dgat1)

## Linked pathways
Glycolysis via Dihydroxyacetone phosphate

## Proteins
Glycerol-3-phosphate dehydrogenase [NAD(+)] (Gpd1l, D3ZAP9); Glycerol-3-phosphate acyltransferase 2, mitochondrial (Gpat2, D3ZI76); 1-acylglycerol-3-phosphate O-acyltransferase 1; Lipin 2; Diacylglycerol O-acyltransferase 1 (Dgat1, Q9ERM3)

## Metabolites
Coenzyme A; DG(18:0/18:2(9Z,12Z)/0:0); Dihydroxyacetone phosphate; Docosadienoyl-CoA; Glycerol 3-phosphate; Hydrogen Ion; LPA(18:0/0:0); Linoleoyl-CoA; NAD; NADH; PA(18:0/18:2(9Z,12Z)); Phosphate; Stearoyl-CoA; TG(18:0/18:2(9Z,12Z)/22:2(13Z,16Z)); Water

Pathway: De Novo Triacylglycerol Biosynthesis TG(18:0/18:2(9Z,12Z)/22:2(13Z,16Z)) (SMP0089898, PW090918)